Nitrotoluene degradation in Selenomonas sputigena (strain ATCC 35185 / DSM 20758 / VPI D19B-28)
Subsystem of Path2Models BMID000000140825, a genome-scale metabolic model of Selenomonas sputigena (strain ATCC 35185 / DSM 20758 / VPI D19B-28). It holds 1 reaction and 3 genes.
The model assigns no subsystems; reactions are grouped by the KEGG pathway of their KEGG reaction, so a group may be only a fragment of its pathway. Arrows are two-way because the pipeline did not curate directions.

1. R08034 (MNXR17778_i), EC 1.12.7.2, 1.12.99.6, 1.2.7.1, 1.2.7.4, 1.2.99.2, 2.1.1.245
   2,4-Diamino-6-nitrotoluene <=> 2,4-Diamino-6-hydroxylaminotoluene  (intracellular)
   Genes: Selsp_2016 or Selsp_0115 or Selsp_0116